One subsystem of 1122979.3 (emmamglass/bacterialvaginosis_interactions), a genome-scale metabolic model of Prevotella amnii DSM 23384 = JCM 14753: 5 reactions and 2 genes.
The model file names no subsystems; reactions are grouped by the subsystem or pathway that their identifiers have in BiGG, VMH, KEGG or MetaCyc, so a group may be only a fragment of its pathway.
The model names genes by KEGG entries, such as laj:A0128_11770. These are probably homologs, not this organism's own genes.

1. Butanoyl-CoA:oxygen 2-oxidoreductase, EC 1.3.3.6, 1.3.8.1, 1.3.99.-
   Butyryl-CoA + FAD <=> Crotonyl-CoA + FADH2  (cytosol)
   Genes: laj:A0128_11770 or fnu:FN1424

2. Lauroyl-CoA:(acceptor) 2,3-oxidoreductase, EC 1.3.3.6, 1.3.99.-, 1.3.99.13
   (2E)-Dodecenoyl-CoA + FADH2 => Lauroyl-CoA + FAD  (cytosol)
   Genes: laj:A0128_11770

3. Octanoyl-CoA:oxygen 2-oxidoreductase, EC 1.3.3.6, 1.3.99.-, 1.3.99.13
   (2E)-Octenoyl-CoA + FADH2 => Octanoyl-CoA + FAD  (cytosol)
   Genes: laj:A0128_11770

4. Decanoyl-CoA:(acceptor) 2,3-oxidoreductase, EC 1.3.3.6, 1.3.99.-, 1.3.99.13
   (2E)-Decenoyl-CoA + FADH2 => Decanoyl-CoA + FAD  (cytosol)
   Genes: laj:A0128_11770

5. Palmitaldehyde:NAD+ oxidoreductase, EC 1.2.1.48
   Hexadecanal + H2O + NAD <=> NADH + 2 H+ + Palmitate  (cytosol)

Genes: laj:A0128_11770, fnu:FN1424

Subsystem: Fatty Acid Degradation